# Fatty acid metabolism - Cryptosporidium hominis
KEGG pathway cho01212
Organism: Cryptosporidium hominis (Eukaryotes > Protists > Alveolates > Apicomplexans)
Genes are placed on KEGG's reference pathway by orthology. The organism may not use every step.
Class: Pathway map

Reactions:
  (S)-3-Hydroxyhexadecanoyl-CoA <=> 3-Oxopalmitoyl-CoA. (S)-3-Hydroxyhexadecanoyl-CoA + NAD+ <=> 3-Oxopalmitoyl-CoA + NADH + H+ (R04737, EC 1.1.1.35). Catalysed by 3-hydroxyacyl-CoA dehydrogenase: Chro.30048.
  (S)-3-Hydroxytetradecanoyl-CoA <=> 3-Oxotetradecanoyl-CoA. (S)-3-Hydroxytetradecanoyl-CoA + NAD+ <=> 3-Oxotetradecanoyl-CoA + NADH (R04739, EC 1.1.1.35). Catalysed by 3-hydroxyacyl-CoA dehydrogenase: Chro.30048.
  (S)-3-Hydroxydodecanoyl-CoA <=> 3-Oxododecanoyl-CoA. (S)-3-Hydroxydodecanoyl-CoA + NAD+ <=> 3-Oxododecanoyl-CoA + NADH + H+ (R04741, EC 1.1.1.35). Catalysed by 3-hydroxyacyl-CoA dehydrogenase: Chro.30048.
  (S)-Hydroxydecanoyl-CoA <=> 3-Oxodecanoyl-CoA. (S)-Hydroxydecanoyl-CoA + NAD+ <=> 3-Oxodecanoyl-CoA + NADH + H+ (R04743, EC 1.1.1.35). Catalysed by 3-hydroxyacyl-CoA dehydrogenase: Chro.30048.
  (S)-3-Hydroxyoctanoyl-CoA <=> 3-Oxooctanoyl-CoA. (S)-3-Hydroxyoctanoyl-CoA + NAD+ <=> 3-Oxooctanoyl-CoA + NADH + H+ (R04745, EC 1.1.1.35). Catalysed by 3-hydroxyacyl-CoA dehydrogenase: Chro.30048.
  (S)-Hydroxyhexanoyl-CoA <=> 3-Oxohexanoyl-CoA. (S)-Hydroxyhexanoyl-CoA + NAD+ <=> 3-Oxohexanoyl-CoA + NADH + H+ (R04748, EC 1.1.1.35). Catalysed by 3-hydroxyacyl-CoA dehydrogenase: Chro.30048.
  (S)-3-Hydroxybutanoyl-CoA <=> Acetoacetyl-CoA. (S)-3-Hydroxybutanoyl-CoA + NAD+ <=> Acetoacetyl-CoA + NADH + H+ (R01975, EC 1.1.1.35). Catalysed by 3-hydroxyacyl-CoA dehydrogenase: Chro.30048.
  Acetyl-CoA => Malonyl-CoA. ATP + Acetyl-CoA + HCO3- <=> ADP + Orthophosphate + Malonyl-CoA (R00742, EC 6.4.1.2). Catalysed by acetyl-CoA carboxylase / biotin carboxylase 1: Chro.80425.
  Hexadecanoic acid => Palmitoyl-CoA. ATP + Hexadecanoic acid + CoA <=> AMP + Palmitoyl-CoA + Diphosphate (R01280, EC 6.2.1.3). Catalysed by long-chain-fatty-acid---CoA ligase: Chro.30084, Chro.40386, Chro.50052.
  Hexadecanoyl-[acp] => 3-Oxostearoyl-[acp]. Hexadecanoyl-[acp] + Malonyl-[acyl-carrier protein] <=> 3-Oxostearoyl-[acp] + Acyl-carrier protein + CO2 (R07762, EC 2.3.1.199). Catalysed by elongation of very long chain fatty acids protein 6: Chro.80534.
  Palmitoyl-CoA => 3-Oxostearoyl-CoA. Malonyl-CoA + Palmitoyl-CoA <=> 3-Oxostearoyl-CoA + CoA + CO2 (R07758, EC 2.3.1.199). Catalysed by elongation of very long chain fatty acids protein 6: Chro.80534.
  3-Hydroxyoctadecanoyl-CoA => (2E)-Octadecenoyl-CoA. 3-Hydroxyoctadecanoyl-CoA <=> (2E)-Octadecenoyl-CoA + H2O (R07760, EC 4.2.1.134). Catalysed by very-long-chain (3R)-3-hydroxyacyl-CoA dehydratase: Chro.30252.
  (2E)-Octadecenoyl-CoA => Stearoyl-CoA. (2E)-Octadecenoyl-CoA + NADPH + H+ <=> Stearoyl-CoA + NADP+ (R07761, EC 1.3.1.93). Catalysed by very-long-chain enoyl-CoA reductase: Chro.20132.

Modules complete in this genome:
  beta-Oxidation, acyl-CoA synthesis (M00086)
